Leptolyngbya_sp.O-77 (paromita98/RECONSTRUCTION-OF-GENOME-SCALE-METABOLIC-MODEL): petroselinate biosynthesis
Organism: an organism or community that the file does not name
25 reactions and 6 genes.

- NADP + R-3-hydroxypalmitoyl-acyl-carrierprotein- <-> H+ + NADPH + 3-oxohexadecanoyl-acp in the cytosol. (3R)-3-Hydroxypalmitoyl-[acyl-carrier-protein]:NADP+ oxidoreductase (EC 1.1.1.100), encoded by NZ_AP017367_1_3282122_3281394 or NZ_AP017367_1_648663_650432. KEGG R04543; MetaNetX MNXR94946.
- NADP + D-3-Hydroxyhexanoyl-[acp] <-> H+ + NADPH + 3-Oxohexanoyl-[acp] in the cytosol. (3R)-3-Hydroxyhexanoyl-[acyl-carrier-protein]:NADP+ oxidoreductase (EC 1.1.1.100), encoded by NZ_AP017367_1_3282122_3281394 or NZ_AP017367_1_648663_650432. KEGG R04953; MetaNetX MNXR94952.
- NADP + (R)-3-Hydroxybutanoyl-[acyl-carrier protein] <-> H+ + NADPH + Acetoacetyl-ACP in the cytosol. (3R)-3-Hydroxybutanoyl-[acyl-carrier protein]:NADP+ oxidoreductase (EC 1.1.1.100), encoded by NZ_AP017367_1_3282122_3281394 or NZ_AP017367_1_648663_650432. KEGG R04533; MetaNetX MNXR94951.
- NADP + D-3-Hydroxydodecanoyl-[acp] <-> H+ + NADPH + 3-oxododecanoyl-acp in the cytosol. (3R)-3-Hydroxydodecanoyl-[acyl-carrier-protein]:NADP+ oxidoreductase (EC 1.1.1.100), encoded by NZ_AP017367_1_3282122_3281394 or NZ_AP017367_1_648663_650432. KEGG R04964; MetaNetX MNXR94942.
- NADP + (R)-3-Hydroxyoctanoyl-[acyl-carrier protein] <-> H+ + NADPH + 3-oxooctanoyl-acp in the cytosol. (3R)-3-Hydroxyoctanoyl-[acyl-carrier-protein]:NADP+ oxidoreductase (EC 1.1.1.100), encoded by NZ_AP017367_1_3282122_3281394 or NZ_AP017367_1_648663_650432. KEGG R04536; MetaNetX MNXR94953.
- NADP + HMA <-> H+ + NADPH + 3-oxotetradecanoyl-acp in the cytosol. (3R)-3-Hydroxytetradecanoyl-[acyl-carrier-protein]:NADP+ oxidoreductase (EC 1.1.1.100), encoded by NZ_AP017367_1_3282122_3281394 or NZ_AP017367_1_648663_650432. KEGG R04566; MetaNetX MNXR94944.
- H+ + Octanoyl-ACP + Malonyl-acyl-carrierprotein- -> CO2 + 3-oxodecanoyl-acp + ACP in the cytosol. Octanoyl-[acyl-carrier protein]:malonyl-[acyl-carrier-protein] C-acyltransferase (decarboxylating) (EC 2.3.1.179, 2.3.1.41), encoded by NZ_AP017367_1_3902520_3903743 or NZ_AP017367_1_648663_650432 or NZ_AP017367_1_808403_807441. KEGG R04960; MetaNetX MNXR109251.
- H+ + NADPH + 3-oxodecanoyl-acp -> NADP + (R)-3-Hydroxydecanoyl-[acyl-carrier protein] in the cytosol. (3R)-3-Hydroxydecanoyl-[acyl-carrier-protein]:NADP+ oxidoreductase (EC 1.1.1.100), encoded by NZ_AP017367_1_3282122_3281394 or NZ_AP017367_1_648663_650432. KEGG R04534; MetaNetX MNXR94941.
- H+ + Myristoyl-ACP + Malonyl-acyl-carrierprotein- -> CO2 + 3-oxohexadecanoyl-acp + ACP in the cytosol. Tetradecanoyl-[acyl-carrier protein]:malonyl-[acyl-carrier-protein] C-acyltransferase (decarboxylating) (EC 2.3.1.179, 2.3.1.41), encoded by NZ_AP017367_1_3902520_3903743 or NZ_AP017367_1_648663_650432 or NZ_AP017367_1_808403_807441. KEGG R04968; MetaNetX MNXR109257.
- H+ + Dodecanoyl-ACP + Malonyl-acyl-carrierprotein- -> CO2 + 3-oxotetradecanoyl-acp + ACP in the cytosol. dodecanoyl-[acyl-carrier-protein]:malonyl-[acyl-carrier-protein] C-acyltransferase (decarboxylating) (EC 2.3.1.179, 2.3.1.41), encoded by NZ_AP017367_1_3902520_3903743 or NZ_AP017367_1_648663_650432 or NZ_AP017367_1_808403_807441. KEGG R04726; MetaNetX MNXR109082.
- H+ + Butyryl-ACP + Malonyl-acyl-carrierprotein- -> CO2 + 3-Oxohexanoyl-[acp] + ACP in the cytosol. butyryl-[acyl-carrier protein]:malonyl-[acyl-carrier-protein] C-acyltransferase (decarboxylating) (EC 2.3.1.179, 2.3.1.41), encoded by NZ_AP017367_1_3902520_3903743 or NZ_AP017367_1_648663_650432 or NZ_AP017367_1_808403_807441. KEGG R04952; MetaNetX MNXR109245.
- H+ + Malonyl-acyl-carrierprotein- + Acetyl-ACP -> CO2 + Acetoacetyl-ACP + ACP in the cytosol. Acyl-[acyl-carrier-protein]:malonyl-[acyl-carrier-protein] C-acyltransferase (decarboxylating) (EC 2.3.1.179, 2.3.1.41), encoded by NZ_AP017367_1_3902520_3903743 or NZ_AP017367_1_648663_650432 or NZ_AP017367_1_808403_807441. KEGG R04355; MetaNetX MNXR100912.
- H+ + Decanoyl-ACP + Malonyl-acyl-carrierprotein- -> CO2 + 3-oxododecanoyl-acp + ACP in the cytosol. Decanoyl-[acyl-carrier protein]:malonyl-[acyl-carrier-protein] C-acyltransferase (decarboxylating) (EC 2.3.1.179, 2.3.1.41), encoded by NZ_AP017367_1_3902520_3903743 or NZ_AP017367_1_648663_650432 or NZ_AP017367_1_808403_807441. KEGG R04963; MetaNetX MNXR109254.
- H+ + Hexanoyl-ACP + Malonyl-acyl-carrierprotein- -> CO2 + 3-oxooctanoyl-acp + ACP in the cytosol. hexanoyl-[acyl-carrier protein]:malonyl-[acyl-carrier-protein] C-acyltransferase (decarboxylating) (EC 2.3.1.179, 2.3.1.41), encoded by NZ_AP017367_1_3902520_3903743 or NZ_AP017367_1_648663_650432 or NZ_AP017367_1_808403_807441. KEGG R04957; MetaNetX MNXR109248.
- H2O + Dodecanoyl-ACP -> H+ + ACP + ddca in the cytosol. Dodecanoyl-[acyl-carrier-protein] hydrolase (EC 3.1.2.21), encoded by NZ_AP017367_1_1132494_1134830 or NZ_AP017367_1_3479093_3476793. KEGG R04014; MetaNetX MNXR108591.
- H+ + NADPH + 3-oxo-cis-dodec-5-enoyl-[acyl-carrier protein] <-> NADP + (R)-3-hydroxy-cis-dodec-5-enoyl-[acyl-carrier protein] in the cytosol. 3-oxoacyl-[acyl-carrier-protein] reductase (n-C12:1) (EC 1.1.1.100), encoded by NZ_AP017367_1_3282122_3281394.
- H+ + NADPH + 3-oxo-cis-myristol-7-eoyl-[acyl-carrier protein] <-> NADP + (R)-3-hydroxy-cis-myristol-7-eoyl-[acyl-carrier protein] in the cytosol. 3-oxoacyl-[acyl-carrier-protein] reductase (n-C14:1) (EC 1.1.1.100), encoded by NZ_AP017367_1_3282122_3281394.
- H+ + NADPH + 3-oxo-cis-palm-9-eoyl-[acyl-carrier protein] <-> NADP + (R)-3-hydroxy-cis-palm-9-eoyl-[acyl-carrier protein] in the cytosol. 3-oxoacyl-[acyl-carrier-protein] reductase (n-C16:1) (EC 1.1.1.100), encoded by NZ_AP017367_1_3282122_3281394.
- H+ + NADPH + 3-Oxooctadecanoyl-[acyl-carrier protein] <-> NADP + R-3-Hydroxyoctadecanoyl-acyl-carrierprotein- in the cytosol. 3-oxoacyl-[acyl-carrier-protein] reductase (n-C18:0) (EC 1.1.1.100), encoded by NZ_AP017367_1_3282122_3281394.
- H+ + NADPH + 3-oxo-cis-vacc-11-enoyl-[acyl-carrier protein] <-> NADP + (R)-3-hydroxy-cis-vacc-11-enoyl-[acyl-carrier protein] in the cytosol. 3-oxoacyl-[acyl-carrier-protein] reductase (n-C18:1) (EC 1.1.1.100), encoded by NZ_AP017367_1_3282122_3281394.
- H2O + Decanoyl-ACP -> H+ + ACP + Decanoate in the cytosol. fatty-acyl-ACP hydrolase (EC 3.1.2.14), no gene assigned. KEGG R08158; MetaNetX MNXR111735.
- H2O + Myristoyl-ACP -> H+ + ACP + Myristic acid in the cytosol. fatty-acyl-ACP hydrolase (EC 3.1.2.14), no gene assigned. KEGG R08159; MetaNetX MNXR111736.
- H2O + Octanoyl-ACP -> H+ + ACP + octanoate in the cytosol. fatty-acyl-ACP hydrolase (EC 3.1.2.14), no gene assigned. KEGG R08157; MetaNetX MNXR111734.
- H2O + Octadecanoyl-ACP -> H+ + ACP + ocdca in the cytosol. fatty-acyl-ACP hydrolase (EC 3.1.2.14), no gene assigned.
- H2O + Stearoyl-[acyl-carrier protein] -> H+ + ACP + ocdca in the cytosol. RXN-9548 (EC 3.1.2.14), no gene assigned.

Genes: NZ_AP017367_1_3282122_3281394, NZ_AP017367_1_648663_650432, NZ_AP017367_1_3902520_3903743, NZ_AP017367_1_808403_807441, NZ_AP017367_1_1132494_1134830, NZ_AP017367_1_3479093_3476793